Lactobacillus rhamnosus ATCC 8530 (Tjmoutinho/Lactobacillus): Cysteine and methionine metabolism
Organism: Lacticaseibacillus rhamnosus ATCC 8530
10 reactions and 14 genes.
The model file names no subsystems; reactions are grouped by the subsystem or pathway that their identifiers have in BiGG, VMH, KEGG or MetaCyc, so a group may be only a fragment of its pathway.

1. acetyl-CoA:L-serine O-acetyltransferase (rxn00423_c), EC 2.3.1.30
   Acetyl-CoA + L-Serine → CoA + O-Acetyl-L-serine  (cytosol)
   Genes: 1088720_._3_._peg_._2512

2. O3-acetyl-L-serine:hydrogen-sulfide 2-amino-2-carboxyethyltransferase (rxn00649_c), EC 2.5.1.47, 2.5.1.65
   H2S + O-Acetyl-L-serine → Acetate + L-Cysteine  (cytosol)
   Genes: 1088720_._3_._peg_._554

3. L-Cysteine hydrogen-sulfide-lyase (deaminating; pyruvate-forming) (rxn00566_c), EC 4.1.99.1, 4.4.1.1, 4.4.1.28
   H2O + L-Cysteine → NH3 + Pyruvate + H+ + H2S  (cytosol)
   Genes: (1088720_._3_._peg_._2513 or 1088720_._3_._peg_._557) or 1088720_._3_._peg_._825

4. Methylthioadenosine methylthioribohydrolase (rxn01021_c), EC 3.2.2.16, 3.2.2.9
   H2O + 5-Methylthioadenosine ⇌ Adenine + 5-Methylthio-D-ribose  (cytosol)
   Genes: 1088720_._3_._peg_._1231 and 1088720_._3_._peg_._1231

5. S-Adenosyl-L-homocysteine homocysteinylribohydrolase (rxn00143_c), EC 3.2.2.9
   H2O + S-Adenosyl-homocysteine ⇌ Adenine + S-Ribosylhomocysteine  (cytosol)
   Genes: 1088720_._3_._peg_._1231 and 1088720_._3_._peg_._1231

6. 5-Methyltetrahydropteroyltri-L-glutamate:L-homocysteine S-methyltransferase (rxn03052_c), EC 2.1.1.14
   Homocysteine + 5-Methyltetrahydropteroyltri-L-glutamate ⇌ L-Methionine + Tetrahydropteroyltri-L-glutamate  (cytosol)
   Genes: 1088720_._3_._peg_._580

7. ATP:L-methionine S-adenosyltransferase (rxn00126_c), EC 2.5.1.6
   H2O + ATP + L-Methionine → Phosphate + PPi + S-Adenosyl-L-methionine + H+  (cytosol)
   Genes: 1088720_._3_._peg_._808

8. 2-keto-4-methylthiobutyrate transamination (rxn05108_c), EC 2.6.1.5, 2.6.1.57
   L-Glutamate + 4-methylthio 2-oxobutyrate ⇌ 2-Oxoglutarate + L-Methionine  (cytosol)
   Genes: 1088720_._3_._peg_._2907

9. 3-Mercaptolactate:NAD+ oxidoreductase (rxn02228_c), EC 1.1.1.27
   NAD + 3-Mercaptolactate ⇌ NADH + H+ + Mercaptopyruvate  (cytosol)
   Genes: 1088720_._3_._peg_._1253 or 1088720_._3_._peg_._2447 or 1088720_._3_._peg_._2602 or 1088720_._3_._peg_._589

10. Succinyl-CoA:L-homoserine O-succinyltransferase (rxn01304_c), EC 2.3.1.46
   Succinyl-CoA + L-Homoserine → CoA + O-Succinyl-L-homoserine  (cytosol)
   Genes: 1088720_._3_._peg_._553

Genes: 1088720_._3_._peg_._2512, 1088720_._3_._peg_._1231, 1088720_._3_._peg_._554, 1088720_._3_._peg_._580, 1088720_._3_._peg_._2513, 1088720_._3_._peg_._557, 1088720_._3_._peg_._825, 1088720_._3_._peg_._808, 1088720_._3_._peg_._1253, 1088720_._3_._peg_._2447, 1088720_._3_._peg_._2602, 1088720_._3_._peg_._589, 1088720_._3_._peg_._2907, 1088720_._3_._peg_._553